KBase model GCF_000830005.1: Lipopolysaccharide Biosynthesis / Recycling
Organism: Streptomyces vietnamensis
10 reactions.
The model file names no subsystems; reactions are grouped by the subsystem or pathway that their identifiers have in BiGG, VMH, KEGG or MetaCyc, so a group may be only a fragment of its pathway.

- ATP + heptosyl-heptosyl-kdo2-lipidA => ADP + 4 H+ + phospho-heptosyl-heptosyl-kdo2-lipidA in the cytosol. LPS heptose kinase I (LPS core synthesis), no gene assigned.
- ADP-L-glycero-D-manno-heptose + phospho-heptosyl-heptosyl-kdo2-lipidA => ADP + heptosyl-phospho-heptosyl-heptosyl-kdo2-lipidA in the cytosol. heptosyltransferase III (LPS core synthesis), no gene assigned.
- ATP + heptosyl-phospho-heptosyl-heptosyl-kdo2-lipidA => ADP + H+ + phospho-heptosyl-phospho-heptosyl-heptosyl-kdo2-lipidA in the cytosol. LPS heptose kinase II (LPS core synthesis), no gene assigned.
- CMP-KDO + phospho-heptosyl-phospho-heptosyl-heptosyl-kdo2-lipidA => CMP + H+ + kdo-phospho-heptosyl-phospho-heptosyl-heptosyl-kdo2-lipidA in the cytosol. 3-deoxy-D-manno-octulosonic acid transferase III (LPS core biosynthesis), no gene assigned.
- 4 H+ + dTDP-rhamnose + kdo-phospho-heptosyl-phospho-heptosyl-heptosyl-kdo2-lipidA => dTDP + inner core oligosaccharide lipid A in the cytosol. rhamnosyltransferase I (LPS core biosynthesis), no gene assigned.
- UDP-glucose + inner core oligosaccharide lipid A => UDP + 4 H+ + glucosyl-inner core oligosaccharide lipid A in the cytosol. glucosyltransferase I (LPS core synthesis), no gene assigned.
- UDP-glucose + glucosyl-inner core oligosaccharide lipid A => UDP + galactosyl-glucosyl-inner core oligosaccharide lipid A in the cytosol. galactosyltransferase I (LPS core synthesis), no gene assigned.
- UDP-glucose + galactosyl-glucosyl-inner core oligosaccharide lipid A => UDP + glucosyl-galactosyl-glucosyl-inner core oligosaccharide lipid A in the cytosol. glucosyltransferase II (LPS core synthesis), no gene assigned.
- UDP-glucose + glucosyl-galactosyl-glucosyl-inner core oligosaccharide lipid A => UDP + glucosyl-glucosyl-galactosyl-glucosyl-inner core oligosaccharide lipid A in the cytosol. glucosyltransferase III (LPS core synthesis), no gene assigned.
- ADP-L-glycero-D-manno-heptose + glucosyl-glucosyl-galactosyl-glucosyl-inner core oligosaccharide lipid A => ADP + core oligosaccharide lipid A in the cytosol. heptosyltransferase IV (LPS core synthesis), no gene assigned.